FNEF8-bin_29_2 (celawson87/reverseEcology): Polycyclic aromatic hydrocarbon degradation
Organism: an organism or community that the file does not name
3 reactions and 4 genes.
The model file names no subsystems; reactions are grouped by the subsystem or pathway that their identifiers have in BiGG, VMH, KEGG or MetaCyc, so a group may be only a fragment of its pathway.

1. rxn03921 (rxn03921_c), EC 1.2.1.-
   H2O + NAD + 1-Hydroxy-2-naphthaldehyde <-> NADH + 2 H+ + 1-Hydroxy-2-naphthoate  (cytosol)
   Genes: FNEF8-bin_29_2_CDS_3890

2. 1 hydroxy 2 naphthoate NADH oxygen oxidoreductase 2 hydroxylating decarboxylating (rxn03906_c), EC 1.14.13.1, 1.14.13.135
   NADH + O2 + 2 H+ + 1-Hydroxy-2-naphthoate -> H2O + NAD + CO2 + 1,2-Naphthalenediol  (cytosol)
   Genes: FNEF8-bin_29_2_CDS_3439 or FNEF8-bin_29_2_CDS_2812 or FNEF8-bin_29_2_CDS_2819

3. 2 formylbenzoate NAD oxidoreductase (rxn03915_c), EC 1.2.1.78
   H2O + NAD + o-Formylbenzoic acid <-> NADH + 2 H+ + Phthalate  (cytosol)
   Genes: FNEF8-bin_29_2_CDS_3890